Phenylalanine metabolism in an organism or community that the file does not name
Subsystem of E_coli_KTE31_388739.3_gf_NN (MGXlab/DNNGIOR), a genome-scale metabolic model of an organism or community that the file does not name. It holds 10 reactions.
The model file names no subsystems; reactions are grouped by the subsystem or pathway that their identifiers have in BiGG, VMH, KEGG or MetaCyc, so a group may be only a fragment of its pathway.

- L-Phenylalanine + H+ → Phenethylamine + CO2 in the cytosol. L-Phenylalanine carboxy-lyase (EC 4.1.1.28, 4.1.1.53), no gene assigned.
- 2-Phenylacetamide + H2O + H+ ⇌ PACT + NH3 in the cytosol. 2-phenylacetamide amidohydrolase (EC 3.5.1.4), no gene assigned.
- ATP + CoA + PACT → Phenylacetyl-CoA + PPi + AMP + 2 H+ in the cytosol. Phenylacetate:CoA ligase (EC 6.2.1.30), no gene assigned.
- Phenylacetyl-CoA + NADPH + O2 + H+ → 2-(1,2-Epoxy-1,2-dihydrophenyl)acetyl-CoA + H2O + NADP in the cytosol. phenylacetyl-CoA 1,2-epoxidase (EC 1.14.13.149), no gene assigned.
- Pyruvate + Acetaldehyde ⇌ 4-Hydroxy-2-oxovalerate in the cytosol. 4-hydroxy-2-oxopentanoate pyruvate-lyase (EC 4.1.3.39), no gene assigned.
- (5Z)-7-carboxy-3-oxohept-5-enoyl-CoA + CoA ⇌ 5-Carboxy-2-pentenoyl-CoA + Acetyl-CoA in the cytosol. 3-oxo-5,6-dehydrosuberyl-CoA thiolase (EC 2.3.1.16), no gene assigned.
- Acetaldehyde + NAD + CoA ⇌ NADH + Acetyl-CoA + H+ in the cytosol. acetaldehyde:NAD+ oxidoreductase (CoA-acetylating) (EC 1.2.1.10), no gene assigned.
- 2-Oxoglutarate + L-Phenylalanine ⇌ L-Glutamate + Phenylpyruvate in the cytosol. L-Phenylalanine:2-oxoglutarate aminotransferase (EC 2.6.1.1, 2.6.1.5, 2.6.1.57), no gene assigned.
- Phenylpyruvate + O2 → 2-Hydroxyphenylacetate + CO2 in the cytosol. Phenylpyruvate:oxygen oxidoreductase (hydroxylating,decarboxylating) (EC 1.13.11.27), no gene assigned.
- (3S)-3-Hydroxyadipyl-CoA + NAD + 4 H+ ⇌ NADH + 3-Oxoadipyl-CoA in the cytosol. (S)-3-hydroxyacyl-CoA:NAD+ oxidoreductase (EC 1.1.1.157, 1.1.1.35), no gene assigned.